# Glutathione metabolism - Escherichia coli BL21-Gold(DE3)pLysS AG
KEGG pathway ebd00480
Organism: Escherichia coli BL21-Gold(DE3)pLysS AG (Prokaryotes > Bacteria > Enterobacteria > Escherichia)
Genes are placed on KEGG's reference pathway by orthology. The organism may not use every step.
Class: Metabolism > Metabolism of other amino acids

Reactions
- 5-Oxoproline => L-Glutamate. ATP + 5-Oxoproline + 2 H2O <=> ADP + Orthophosphate + L-Glutamate (R00251, EC 3.5.2.9). Catalysed by 5-oxoprolinase (ATP-hydrolysing) subunit A: ECBD_2948; 5-oxoprolinase (ATP-hydrolysing) subunit B: ECBD_2950; 5-oxoprolinase (ATP-hydrolysing) subunit C: ECBD_2949.
- Glutathione => Cys-Gly + L-Glutamate. Glutathione + H2O <=> Cys-Gly + L-Glutamate (R00494, EC 3.4.19.13). Catalysed by gamma-glutamyltranspeptidase / glutathione hydrolase: ECBD_0294.
- Glutathione + L-Amino acid => (5-L-Glutamyl)-L-amino acid + Cys-Gly. Glutathione + L-Amino acid <=> Cys-Gly + (5-L-Glutamyl)-L-amino acid (R01262, EC 2.3.2.2). Catalysed by gamma-glutamyltranspeptidase / glutathione hydrolase: ECBD_0294.
- R-S-Glutathione => R-S-Cysteinylglycine + L-Glutamate. R-S-Glutathione + H2O <=> R-S-Cysteinylglycine + L-Glutamate (R03916, EC 2.3.2.2). Catalysed by gamma-glutamyltranspeptidase / glutathione hydrolase: ECBD_0294.
- Glutathione <=> Cys-Gly + 5-Oxoproline (R11861, EC 4.3.2.7). Catalysed by glutathione-specific gamma-glutamylcyclotransferase: ECBD_2401.

Modules complete in this genome
- Glutathione biosynthesis, glutamate => glutathione (M00118)
